Enterobacter-Hormaechei (paromita98/RECONSTRUCTION-OF-GENOME-SCALE-METABOLIC-MODEL): Fe(II) oxidation
Organism: Enterobacter hormaechei
14 reactions and 17 genes.

- 4 H+ + O2 + 4 Cytochrome c2+ → 2 H2O + 4 Cytochrome c3+ in the cytosol. Ferrocytochrome-c:oxygen oxidoreductase (EC 1.9.3.1), encoded by NZ_CP035385_1_1030587_1028599.
- H+ + NADH + Menaquinone 7 → NAD + mql7 in the cytosol. quinone reductase (EC 7.1.1.2, 1.6.5.3), encoded by NZ_CP035385_1_1237245_1238807 or NZ_CP035385_1_1632737_1632144 or NZ_CP035385_1_673966_674493.
- H+ + NADH + Q → NAD + QH2 in the cytosol. NADH:ubiquinone oxidoreductase (EC 1.6.5.9), encoded by (NZ_CP035385_1_3274897_3273443 and NZ_CP035385_1_3276433_3274907 and NZ_CP035385_1_3278435_3276633 and NZ_CP035385_1_3279285_3278734 and (NZ_CP035385_1_3279838_3279299 or NZ_CP035385_1_3288464_3288027) and NZ_CP035385_1_3280830_3279862 and NZ_CP035385_1_3283550_3280833 and NZ_CP035385_1_3284942_3283608 and NZ_CP035385_1_3285439_3284942 and NZ_CP035385_1_3288008_3287337 and NZ_CP035385_1_880134_880904 and NZ_CP035385_1_880927_881541) or NZ_CP035385_1_1237245_1238807.
- 5 H+ [cytosol] + NADH [cytosol] + Ubiquinone-8 [cytosol] ⇌ NAD [cytosol] + 4 H+ [extracellular space] + Ubiquinol-8 [cytosol]. NADH dehydrogenase (ubiquinone-8 & 3 protons) (periplasm) (EC 7.1.1.2, 1.6.5.3), encoded by NZ_CP035385_1_1237245_1238807.
- H+ + NADH + Ubiquinone-8 → NAD + Ubiquinol-8 in the cytosol. dihydronicotinamide adenine dinucleotide-coenzyme Q reductase (EC 7.1.1.2, 1.6.5.3), encoded by NZ_CP035385_1_1237245_1238807.
- H+ + NADH + Ubiquinone-6 → NAD + Ubiquinol-6 in the cytosol. Complex I dehydrogenase (EC 7.1.1.2, 1.6.5.3), encoded by NZ_CP035385_1_1237245_1238807.
- 5 H+ [cytosol] + NADH [cytosol] + Menaquinone 7 [cytosol] → NAD [cytosol] + 4 H+ [extracellular space] + mql7 [cytosol]. NADH dehydrogenase (menaquinone-7 & 4 protons) (EC 7.1.1.2, 1.6.5.3), encoded by NZ_CP035385_1_1237245_1238807.
- 5 H+ [cytosol] + NADH [cytosol] + methylmenaquinone 7 [cytosol] ⇌ NAD [cytosol] + 4 H+ [extracellular space] + methymenaquinol 7 [cytosol]. NADH dehydrogenase (methylmenaquinone-7 & 4 protons) (EC 7.1.1.2, 1.6.5.3), encoded by NZ_CP035385_1_1237245_1238807.
- H+ + NADH + Menaquinone 8 → NAD + Menaquinol 8 in the cytosol. NADH dehydrogenase (menaquinone-8 & 0 protons) (EC 7.1.1.2, 1.6.5.3), encoded by NZ_CP035385_1_1237245_1238807.
- NAD [cytosol] + 3 H+ [extracellular space] + Menaquinol 8 [cytosol] → 4 H+ [cytosol] + NADH [cytosol] + Menaquinone 8 [cytosol]. NADH dehydrogenase (menaquinone-8 & 3 protons) (periplasm) (EC 7.1.1.2, 1.6.5.3), encoded by NZ_CP035385_1_1237245_1238807.
- 3 H+ [cytosol] + NADH [cytosol] + Menaquinone 8 [cytosol] → NAD [cytosol] + 2 H+ [extracellular space] + Menaquinol 8 [cytosol]. NADH dehydrogenase (menaquinone-8 & 2 protons) (EC 7.1.1.2, 1.6.5.3), encoded by NZ_CP035385_1_1237245_1238807.
- NAD [cytosol] + 3 H+ [extracellular space] + 2-Demethylmenaquinol 8 [cytosol] → 4 H+ [cytosol] + NADH [cytosol] + 2-Demethylmenaquinone 8 [cytosol]. NADH dehydrogenase (demethylmenaquinone-8 & 3 protons) (periplasm) (EC 7.1.1.2, 1.6.5.3), encoded by NZ_CP035385_1_1237245_1238807.
- H+ + NADH + 2-Demethylmenaquinone 8 → NAD + 2-Demethylmenaquinol 8 in the cytosol. quinone reductase (EC 7.1.1.2, 1.6.5.3), encoded by NZ_CP035385_1_1237245_1238807 or NZ_CP035385_1_1632737_1632144 or NZ_CP035385_1_673966_674493.
- 3.8 H+ [cytosol] + NADH [cytosol] + 2-Demethylmenaquinone 8 [cytosol] → NAD [cytosol] + 2.8 H+ [extracellular space] + 2-Demethylmenaquinol 8 [cytosol]. NADH dehydrogenase (demethylmenaquinone-8 & 2.8 protons) (EC 7.1.1.2, 1.6.5.3), encoded by NZ_CP035385_1_1237245_1238807.